assimilatory sulfate reduction II in an organism or community that the file does not name
Subsystem of Oscillatoria-nigro-viridis (paromita98/RECONSTRUCTION-OF-GENOME-SCALE-METABOLIC-MODEL), a genome-scale metabolic model of an organism or community that the file does not name. It holds 4 reactions and 2 genes.

reaction | equation | compartment | EC | gene rule | PMID
rxn00379_c0: ATP:sulfate adenylyltransferase | ATP + Sulfate <=> PPi + APS | cytosol | 2.7.7.4 | NC_019729_1_4205112_4203982 | -
rxn03983_c0: AMP,sulfite:glutathione-disulfide oxidoreductase (adenosine-5'-phosphosulfate-forming) | 2 GSH + APS => H+ + Oxidized glutathione + AMP + Sulfite | cytosol | 1.8.4.9 | - | -
rxn05902_c0: sulphite reductase | 6 H+ + Sulfite + 6 Reducedferredoxin => 3 H2O + H2S + 6 Oxidizedferredoxin | cytosol | 1.8.7.1 | NC_019729_1_6800269_6798719 | -
rxn03373_c0: ATP:selenate adenylyltransferase | ATP + Selenate => PPi + H+ + Adenylylselenate | cytosol | 2.7.7.4 | NC_019729_1_4205112_4203982 | -